One subsystem of EMBL GEMs Roseburia intestinalis L1 82, a genome-scale metabolic model of Roseburia intestinalis L1 82: 5 reactions and 6 genes.
The model file names no subsystems; reactions are grouped by the subsystem or pathway that their identifiers have in BiGG, VMH, KEGG or MetaCyc, so a group may be only a fragment of its pathway.

- L-Aspartate 4-semialdehyde + H+ + Nicotinamide adenine dinucleotide phosphate - reduced + Putrescine -> H2O + Nicotinamide adenine dinucleotide phosphate + Carboxyspermidine in the cytosol. Carboxyspermidine dehydrogenase (EC 1.5.1.43), encoded by WP_006857018.1.
- H+ + Carboxyspermidine -> CO2 + Spermidine in the cytosol. Carboxynorspermidine decarboxylase (EC 4.1.1.96), encoded by WP_006857019.1.
- Glyceraldehyde 3-phosphate + L-Glutamine + Alpha-D-Ribose 5-phosphate -> L-Glutamate + H+ + 3 H2O + Phosphate + Pyridoxal 5'-phosphate in the cytosol. Pyridoxal-5-phosphate synthase, encoded by WP_006857384.1 and WP_082241363.1.
- N2-Acetyl-L-ornithine + L-Glutamate <-> N-Acetyl-L-glutamate + Ornithine in the cytosol. Ornithine transacetylase (EC 2.3.1.35), encoded by WP_006858425.1 or WP_082241381.1.
- L-Homoserine + O-Phospho-L-serine -> O-Phospho-L-homoserine + L-Serine in the cytosol. Phosphoserine:homoserine phosphotransferase, no gene assigned.

Subsystem: Amino Acid Metabolism